Alanine and Aspartate Metabolism in Lachnoanaerobaculum saburreum DSM 3986
Subsystem of EMBL GEMs Lachnoanaerobaculum saburreum DSM 3986, a genome-scale metabolic model of Lachnoanaerobaculum saburreum DSM 3986. It holds 5 reactions and 5 genes.
The model file names no subsystems; reactions are grouped by the subsystem or pathway that their identifiers have in BiGG, VMH, KEGG or MetaCyc, so a group may be only a fragment of its pathway.

- L-Alanine ⇌ D-Alanine in the cytosol. Alanine racemase (EC 5.1.1.1), encoded by WP_008751519.1.
- 2-Oxoglutarate + L-Alanine ⇌ L-Glutamate + Pyruvate in the cytosol. L-alanine transaminase (EC 2.6.1.2), encoded by WP_008751955.1.
- 4-Phospho-L-aspartate + H+ + Nicotinamide adenine dinucleotide phosphate - reduced → L-Aspartate 4-semialdehyde + Nicotinamide adenine dinucleotide phosphate + Phosphate in the cytosol. Aspartate semialdehyde dehydrogenase  irreversible (EC 1.2.1.11), encoded by WP_008751235.1.
- L-Asparagine + H2O → L-Aspartate + Ammonium in the cytosol. L-asparaginase (EC 3.5.1.38), encoded by WP_008751366.1.
- L-Aspartate + ATP + Ammonium → AMP + L-Asparagine + H+ + Diphosphate in the cytosol. Asparagine synthetase (EC 6.3.1.1), encoded by WP_008750075.1.

Genes: WP_008751519.1, WP_008751955.1, WP_008751235.1, WP_008751366.1, WP_008750075.1